One subsystem of AGORA2 Acinetobacter baumannii OIFC180, a genome-scale metabolic model of Acinetobacter baumannii OIFC180, version 2.01: 3 reactions and 3 genes.

reaction | equation | compartment | EC | gene rule | PMID
6, 7-Dihydropteridine Reductase | 6,7-dihydrobiopterin + H+ + NADH -> NAD+ + 5,6,7,8-tetrahydrobiopterin | cytosol | 1.5.1.34 | ACIN5180_RS15890 or ACIN5180_RS08515 | -
GTP Cyclohydrolase I | GTP + H2O -> 7,8-dihydroneopterin 3-triphosphate(4-) + Formate + H+ | cytosol | 3.5.4.16 | 903903.3.2523_1.peg | -
NADPH:6, 7-Dihydropteridine Oxidoreductase Ec:1.5.1.34 | 6,7-dihydrobiopterin + H+ + NADPH -> NADP+ + 5,6,7,8-tetrahydrobiopterin | cytosol | - | ACIN5180_RS15890 or ACIN5180_RS08515 | -

Genes: ACIN5180_RS15890, ACIN5180_RS08515, 903903.3.2523_1.peg

Subsystem: Tetrahydrobiopterin metabolism